Bacillus_subtilis_subsp._subtilis_str._168_SEED_model (yw595/SEED): Starch and sucrose metabolism
Organism: Bacillus subtilis subsp. subtilis str. 168
4 reactions and 5 genes.
The model file names no subsystems; reactions are grouped by the subsystem or pathway that their identifiers have in BiGG, VMH, KEGG or MetaCyc, so a group may be only a fragment of its pathway.

reaction | equation | compartment | EC | gene rule | PMID
rxn00607_2: Maltose-6'-phosphate 6-phosphoglucohydrolase | H2O + maltose-6-phosphate ⇌ D-Glucose + D-glucose-6-phosphate | cytosol | 3.2.1.122 | malApeg.818 | -
rxn00606_2: alpha,alpha-Trehalose-6-phosphate phosphoglucohydrolase | H2O + Trehalose 6-phosphate ⇌ D-Glucose + D-glucose-6-phosphate | cytosol | 3.2.1.93 | peg.781 | -
rxn00022_2: alpha-D-Glucoside glucohydrolase | H2O + Maltose ⇌ 2 D-Glucose | cytosol | 3.2.1.20 | (peg.3468) or (malL) or (malL) | -
rxn02760_2: Sucrose 6-phosphate fructohydrolase | H2O + 6-Phosphosucrose ⇌ D-glucose-6-phosphate + D-Fructose | cytosol | 3.2.1.26 | peg.3809 | -

Genes: malApeg.818, peg.781, peg.3809, peg.3468, malL